One subsystem of KBase model GCF_000024265.1, a genome-scale metabolic model of Eggerthella lenta DSM 2243: 3 reactions and 3 genes.
The model file names no subsystems; reactions are grouped by the subsystem or pathway that their identifiers have in BiGG, VMH, KEGG or MetaCyc, so a group may be only a fragment of its pathway.

1. Na+/Proline-L symporter
   L-Proline [extracellular space] + Na+ [extracellular space] ⇌ L-Proline [cytosol] + Na+ [cytosol]
   Genes: ELEN_RS00365 or ELEN_RS10740

2. phosphate transport in/out via three Na+ symporter, EC 2.A.58.-.-
   Phosphate [extracellular space] + 3 Na+ [extracellular space] ⇌ Phosphate [cytosol] + 3 Na+ [cytosol]
   Genes: ELEN_RS04730

3. calcium transport in/out via proton antiporter, EC 2.A.19.-.-
   Ca2+ [extracellular space] + H+ [cytosol] → Ca2+ [cytosol] + H+ [extracellular space]

Genes: ELEN_RS00365, ELEN_RS10740, ELEN_RS04730

Subsystem: Transport, extracellular